A KEGG organism pathway
Organism: Sphingopyxis sp. MG (Prokaryotes > Bacteria > Alphaproteobacteria > Sphingopyxis)
The steps and any description are KEGG's general ones. This genome's genes are matched to them by orthology.

Reactions
GlcNAc-pyrophosphoryldecaprenol + dTDP-L-rhamnose => Rhamnosyl-N-acetyl-glucosaminyl-decaprenyl diphosphate. dTDP-L-rhamnose + GlcNAc-pyrophosphoryldecaprenol <=> dTDP + Rhamnosyl-N-acetyl-glucosaminyl-decaprenyl diphosphate (R12077, EC 2.4.1.289). Catalysed by N-acetylglucosaminyl-diphospho-decaprenol L-rhamnosyltransferase: C3E99_17420.

Name of this pathway: Arabinogalactan biosynthesis - Mycobacterium - Sphingopyxis sp. MG
KEGG pathway spho00572
Class: Metabolism > Glycan biosynthesis and metabolism
